One subsystem of SRR9220240.asm1 (Gibbons-Lab/2021_microbiome_course_data), a genome-scale metabolic model of an organism or community that the file does not name: 31 reactions and 38 genes.
The model file names no subsystems; reactions are grouped by the subsystem or pathway that their identifiers have in BiGG, VMH, KEGG or MetaCyc, so a group may be only a fragment of its pathway.

1. Phosphoribosylaminoimidazole carboxylase (mutase rxn), EC 5.4.99.18
   5-amino-1-(5-phospho-D-ribosyl)imidazole-4-carboxylate <-> 5-phosphoribosyl-5-carboxyaminoimidazole  (cytosol)
   Genes: k141_2020_23
   Rhea 13193, 13194; KEGG R07405; MetaNetX MNXR95645

2. Aminoimidazole riboside kinase
   Aminoimidazole-riboside + ATP -> ADP + 5-amino-1-(5-phospho-D-ribosyl)imidazole + 3 H+  (cytosol)
   Genes: k141_1183_35
   MetaNetX MNXR95647

3. Phosphoribosylaminoimidazole carboxylase, EC 6.3.4.18
   5-amino-1-(5-phospho-D-ribosyl)imidazole + ATP + Bicarbonate -> 5-phosphoribosyl-5-carboxyaminoimidazole + ADP + H+ + Phosphate  (cytosol)
   Genes: k141_2020_24
   Rhea 19317, 19318; MetaNetX MNXR95644

4. Aspartate carbamoyltransferase, EC 2.1.3.2
   L-Aspartate + Carbamoyl phosphate -> N-Carbamoyl-L-aspartate + H+ + Phosphate  (cytosol)
   Genes: k141_1278_60 or k141_943_135 or (k141_943_135 and k141_943_136)
   Rhea 20013, 20014; KEGG R01397; MetaNetX MNXR96080

5. Dihydroorotase, EC 3.5.2.3
   (S)-Dihydroorotate + H2O <-> N-Carbamoyl-L-aspartate + H+  (cytosol)
   Genes: k141_2020_34 or k141_410_35 or k141_943_135 or k141_943_62
   Rhea 24296, 24297; KEGG R01993; MetaNetX MNXR97428

6. CTP synthase (glutamine), EC 6.3.4.2
   ATP + L-Glutamine + H2O + UTP -> ADP + CTP + L-Glutamate + 2 H+ + Phosphate  (cytosol)
   Genes: k141_1250_128
   Rhea 26426, 26427; KEGG R00573; MetaNetX MNXR96945

7. Dihydoorotic acid dehydrogenase (quinone8)
   (S)-Dihydroorotate + Ubiquinone-8 -> Orotate + Ubiquinol-8  (cytosol)
   Genes: k141_1103_1 or k141_412_70
   Rhea 28687, 28688; MetaNetX MNXR97418

8. Orotate phosphoribosyltransferase, EC 2.4.2.10
   Orotidine 5'-phosphate + Diphosphate <-> Orotate + 5-Phospho-alpha-D-ribose 1-diphosphate  (cytosol)
   Genes: k141_409_54
   Rhea 10380, 10381; KEGG R01870; MetaNetX MNXR102231

9. Glutamine phosphoribosyldiphosphate amidotransferase, EC 2.4.2.14
   L-Glutamine + H2O + 5-Phospho-alpha-D-ribose 1-diphosphate -> L-Glutamate + Diphosphate + 5-Phospho-beta-D-ribosylamine  (cytosol)
   Genes: k141_1183_71
   Rhea 14905, 14906; KEGG R01072; MetaNetX MNXR100287

10. Phosphoribosylglycinamide synthase, EC 6.3.4.13
   ATP + Glycine + 5-Phospho-beta-D-ribosylamine <-> ADP + N1-(5-Phospho-D-ribosyl)glycinamide + H+ + Phosphate  (cytosol)
   Genes: k141_1242_2
   KEGG R04144; MetaNetX MNXR103139

11. Phosphoribosylglycinamide formyltransferase, EC 2.1.2.2
   10-Formyltetrahydrofolate + N1-(5-Phospho-D-ribosyl)glycinamide <-> N2-Formyl-N1-(5-phospho-D-ribosyl)glycinamide + H+ + 5,6,7,8-Tetrahydrofolate  (cytosol)
   Genes: k141_1242_2 or k141_2010_102 or k141_505_120
   Rhea 15053, 15054; KEGG R04325; MetaNetX MNXR99623

12. Phosphoribosylformylglycinamidine synthase, EC 6.3.5.3
   ATP + N2-Formyl-N1-(5-phospho-D-ribosyl)glycinamide + L-Glutamine + H2O -> ADP + 2-(Formamido)-N1-(5-phospho-D-ribosyl)acetamidine + L-Glutamate + 2 H+ + Phosphate  (cytosol)
   Genes: k141_2010_163
   Rhea 17129, 17130; MetaNetX MNXR138721

13. Phosphoribosylaminoimidazole synthase, EC 6.3.3.1
   ATP + 2-(Formamido)-N1-(5-phospho-D-ribosyl)acetamidine -> ADP + 5-amino-1-(5-phospho-D-ribosyl)imidazole + H+ + Phosphate  (cytosol)
   Genes: k141_1242_2 or k141_2010_101
   Rhea 23032, 23033; MetaNetX MNXR138720

14. Phosphoribosylaminoimidazolecarboxamide formyltransferase, EC 2.1.2.3
   10-Formyltetrahydrofolate + 5-Amino-1-(5-Phospho-D-ribosyl)imidazole-4-carboxamide <-> 5-Formamido-1-(5-phospho-D-ribosyl)imidazole-4-carboxamide + 5,6,7,8-Tetrahydrofolate  (cytosol)
   Genes: k141_1242_1
   Rhea 22192, 22193; KEGG R04560; MetaNetX MNXR95639

15. IMP cyclohydrolase, EC 2.1.2.3, 3.5.4.10
   H2O + IMP <-> 5-Formamido-1-(5-phospho-D-ribosyl)imidazole-4-carboxamide  (cytosol)
   Genes: k141_1242_1
   Rhea 18445, 18446; KEGG R01127; MetaNetX MNXR100783

16. GAR transformylase-T, EC 2.1.2.-
   ATP + Formate + N1-(5-Phospho-D-ribosyl)glycinamide -> ADP + N2-Formyl-N1-(5-phospho-D-ribosyl)glycinamide + H+ + Phosphate  (cytosol)
   Genes: k141_2010_102 or k141_340_2 or k141_505_120
   Rhea 24829, 24830; KEGG R06974; MetaNetX MNXR100042

17. Dihydroorotic acid (menaquinone-8)
   (S)-Dihydroorotate + Menaquinone 8 -> Menaquinol 8 + Orotate  (cytosol)
   Genes: k141_1103_1 or k141_412_70
   Rhea 29199, 29200; MetaNetX MNXR97421

18. Dihydoorotic acid dehydrogenase  irreversible, EC 1.3.99.11
   (S)-Dihydroorotate + O2 -> Hydrogen peroxide + Orotate  (cytosol)
   Genes: k141_1087_104 or k141_412_70
   Rhea 15441, 15442; MetaNetX MNXR97426

19. Orotidine-5'-phosphate decarboxylase, EC 4.1.1.23
   H+ + Orotidine 5'-phosphate -> CO2 + UMP  (cytosol)
   Genes: k141_345_118 or k141_409_54
   Rhea 11596, 11597; KEGG R00965; MetaNetX MNXR102190

20. Phosphoribosylaminoimidazolesuccinocarboxamide synthase, EC 6.3.2.6
   5-amino-1-(5-phospho-D-ribosyl)imidazole-4-carboxylate + L-Aspartate + ATP -> (S)-2-[5-Amino-1-(5-phospho-D-ribosyl)imidazole-4-carboxamido]succinate + ADP + H+ + Phosphate  (cytosol)
   Genes: k141_2010_78
   Rhea 22628, 22629; KEGG R04591; MetaNetX MNXR108987

21. Adenylosuccinate lyase, EC 4.3.2.2
   (S)-2-[5-Amino-1-(5-phospho-D-ribosyl)imidazole-4-carboxamido]succinate <-> 5-Amino-1-(5-Phospho-D-ribosyl)imidazole-4-carboxamide + Fumarate  (cytosol)
   Genes: k141_410_105
   Rhea 23920, 23921; KEGG R04559; MetaNetX MNXR108966

22. Adenylsuccinate lyase, EC 4.3.2.2
   N6-(1,2-Dicarboxyethyl)-AMP <-> AMP + Fumarate  (cytosol)
   Genes: k141_410_105
   Rhea 16853, 16854; KEGG R01083; MetaNetX MNXR95493

23. Fumarate dependent DHORD, EC 1.3.98.1
   (S)-Dihydroorotate + Fumarate -> Orotate + Succinate  (cytosol)
   Genes: k141_412_70
   Rhea 30059, 30060; KEGG R01867; MetaNetX MNXR97425

24. Pseudouridine kinase
   ATP + Pseudouridine -> ADP + H+ + Pseudouridine 5 phosphate  (cytosol)
   Genes: k141_1087_85

25. YUMP synthetase
   Alpha-D-Ribose 5-phosphate + Uracil <-> H2O + Pseudouridine 5 phosphate  (cytosol)
   Genes: k141_1087_86 or k141_1278_84 or k141_1856_100 or (k141_1021_54 and k141_1087_67 and k141_345_104)
   MetaNetX MNXR103310

26. Adenylosuccinate synthase, EC 6.3.4.4
   L-Aspartate + GTP + IMP -> N6-(1,2-Dicarboxyethyl)-AMP + GDP + 2 H+ + Phosphate  (cytosol)
   Genes: k141_934_171
   Rhea 15753, 15754; KEGG R01135; MetaNetX MNXR95495

27. Guanylate kinase  GMPdATP, EC 2.7.4.8
   DATP + GMP <-> DADP + GDP  (cytosol)
   Genes: k141_409_28
   MetaNetX MNXR100145

28. GMP reductase, EC 1.7.1.7
   GMP + 2 H+ + NADPH -> IMP + NADP+ + Ammonium  (cytosol)
   Genes: k141_1278_128
   Rhea 17185, 17186; KEGG R01134; MetaNetX MNXR100382

29. IMP dehydrogenase, EC 1.1.1.205
   H2O + IMP + NAD+ -> H+ + NADH + Xanthosine 5'-phosphate  (cytosol)
   Genes: k141_2010_111
   Rhea 11708, 11709; KEGG R01130; MetaNetX MNXR100830

30. GMP synthase, EC 6.3.5.2
   ATP + Ammonium + Xanthosine 5'-phosphate -> AMP + GMP + 2 H+ + Diphosphate  (cytosol)
   Genes: k141_2010_110
   Rhea 18301, 18302; KEGG R01230; MetaNetX MNXR100383

31. GMP synthase, EC 6.3.5.2
   ATP + L-Glutamine + H2O + Xanthosine 5'-phosphate -> AMP + L-Glutamate + GMP + 2 H+ + Diphosphate  (cytosol)
   Genes: k141_1882_1 or k141_2010_110
   Rhea 11680, 11681; KEGG R01231; MetaNetX MNXR100384

Subsystem: Purine and Pyrimidine Biosynthesis